B_fragilis_HM_20 (behzadk/ParaGEM): Transport
Organism: an organism or community that the file does not name
73 reactions and 49 genes.
The model file names no subsystems; reactions are grouped by the subsystem or pathway that their identifiers have in BiGG, VMH, KEGG or MetaCyc, so a group may be only a fragment of its pathway.

reaction | equation | compartment | EC | gene rule | PMID
2 Phosphoglycolate transport inout via proton symport | H+ [extracellular space] + 2-Phosphoglycolate [extracellular space] ⇌ 2-Phosphoglycolate [cytosol] + H+ [cytosol] | several | - | - | -
L arabinitol transport via passive diffusion | L Arabinitol [extracellular space] ⇌ L Arabinitol [cytosol] | several | - | - | -
Adenosine transport in via proton symport | Adenosine [extracellular space] + H+ [extracellular space] → Adenosine [cytosol] + H+ [cytosol] | several | - | EFR51664_1 | -
Agmatine/putrescine antiporter (periplasm) | Putrescine [cytosol] + Agmatine [periplasm] ⇌ Agmatine [cytosol] + Putrescine [periplasm] | several | - | - | -
L-arabinose transport via proton symport | L-Arabinose [extracellular space] + H+ [extracellular space] ⇌ L-Arabinose [cytosol] + H+ [cytosol] | several | - | EFR51487_1 or EFR55462_1 | -
L asparagine reversible transport via proton symport | L-Asparagine [extracellular space] + H+ [extracellular space] ⇌ L-Asparagine [cytosol] + H+ [cytosol] | several | - | EFR55575_1 | -
L aspartate reversible transport via proton symport | L-Aspartate [extracellular space] + H+ [extracellular space] ⇌ L-Aspartate [cytosol] + H+ [cytosol] | several | - | EFR55575_1 | -
Calcium efflux  via ABC system | ATP [cytosol] + Calcium [cytosol] + H2O [cytosol] → ADP [cytosol] + H+ [cytosol] + Phosphate [cytosol] + Calcium [extracellular space] | several | 3.6.3, 3.6.3.8 | EFR55497_1 | -
Calcium transport inout via proton antiporter | Calcium [cytosol] + H+ [extracellular space] ⇌ H+ [cytosol] + Calcium [extracellular space] | several | - | - | -
Cadmium transport out via ABC system | ATP [cytosol] + Cadmium [cytosol] + H2O [cytosol] → ADP [cytosol] + H+ [cytosol] + Phosphate [cytosol] + Cadmium [extracellular space] | several | 3.6.3.46 | EFR51869_1 | -
Cadminum transport out via antiport | Cadmium [cytosol] + H+ [extracellular space] + Potassium [extracellular space] → H+ [cytosol] + Potassium [cytosol] + Cadmium [extracellular space] | several | - | EFR53556_1 | -
Choline sulfate transport in via ABC system | ATP [cytosol] + H2O [cytosol] + Choline sulfate [extracellular space] → ADP [cytosol] + H+ [cytosol] + Phosphate [cytosol] + Choline sulfate [cytosol] | several | - | - | -
Citrate transport in via Ni complex | Citrate [extracellular space] + H+ [extracellular space] + Nickel [extracellular space] → Citrate [cytosol] + H+ [cytosol] + Nickel [cytosol] | several | - | - | -
Cobalt (Co+2) transport via diffusion (extracellular to cytoplasm) | Co2+ [cytosol] ⇌ Co2+ [extracellular space] | several | - | EFR51860_1 | -
Cys Gly transport in via symport | Cys-Gly [extracellular space] + H+ [extracellular space] → Cys-Gly [cytosol] + H+ [cytosol] | several | - | - | -
L cystine transport via ABC system | ATP [cytosol] + H2O [cytosol] + L-Cystathionine [extracellular space] → ADP [cytosol] + L-Cystathionine [cytosol] + H+ [cytosol] + Phosphate [cytosol] | several | - | - | -
Cytidine transport in via proton symport | Cytidine [extracellular space] + H+ [extracellular space] → Cytidine [cytosol] + H+ [cytosol] | several | - | EFR51664_1 | -
D-alanine transport via proton symport | D-Alanine [extracellular space] + H+ [extracellular space] ⇌ D-Alanine [cytosol] + H+ [cytosol] | several | - | EFR54954_1 | -
Dodecanoate transport via proton symport | Dodecanoate (n-C12:0) [periplasm] + H+ [periplasm] → Dodecanoate (n-C12:0) [cytosol] + H+ [cytosol] | several | - | - | -
Iron (II) transport via ABC system | ATP [cytosol] + H2O [cytosol] + Fe2+ [extracellular space] → ADP [cytosol] + Fe2+ [cytosol] + H+ [cytosol] + Phosphate [cytosol] | several | - | EFR51945_1 or EFR55662_1 | -
Iron  III  dicitrate transport via ABC system | ATP [cytosol] + H2O [cytosol] + 2 Citrate [extracellular space] + Fe3+ [extracellular space] → ADP [cytosol] + 2 Citrate [cytosol] + Fe3+ [cytosol] + H+ [cytosol] + Phosphate [cytosol] | several | - | EFR52565_1 | -
D-fructose transport in via proton symport (periplasm) | D-Fructose [periplasm] + H+ [periplasm] → D-Fructose [cytosol] + H+ [cytosol] | several | - | - | -
D galactose transport in via proton symport | D-Galactose [extracellular space] + H+ [extracellular space] → D-Galactose [cytosol] + H+ [cytosol] | several | - | EFR54771_1 or EFR55462_1 | -
Galactitol transport via PEP:Pyr PTS | Phosphoenolpyruvate [cytosol] + Galactitol [extracellular space] → Galactitol 1-phosphate [cytosol] + Pyruvate [cytosol] | several | - | - | -
D-galacturonate transport via proton symport, reversible | D-Galacturonate [extracellular space] + H+ [extracellular space] ⇌ D-Galacturonate [cytosol] + H+ [cytosol] | several | - | EFR51526_1 | -
D-glucosamine transport via PEP:Pyr PTS | Phosphoenolpyruvate [cytosol] + D-Glucosamine [extracellular space] → D-Glucosamine 6-phosphate [cytosol] + Pyruvate [cytosol] | several | - | - | -
D-glucuronate transport via proton symport, reversible | D-Glucuronate [extracellular space] + H+ [extracellular space] ⇌ D-Glucuronate [cytosol] + H+ [cytosol] | several | - | EFR51526_1 | -
Glucan transport via ATP transporter | ATP [cytosol] + H2O [cytosol] + Beta-1,3/1,4-glucan (Barley, n=6, Glc beta1->3,4 Glc) [extracellular space] → ADP [cytosol] + H+ [cytosol] + Phosphate [cytosol] + Beta-1,3/1,4-glucan (Barley, n=6, Glc beta1->3,4 Glc) [cytosol] | several | - | - | -
Glucan transport via ATP transporter | ATP [cytosol] + H2O [cytosol] + Beta-1,3/1,4-glucan (Barley, n=4, Glc beta1->3,4 Glc) [extracellular space] → ADP [cytosol] + H+ [cytosol] + Phosphate [cytosol] + Beta-1,3/1,4-glucan (Barley, n=4, Glc beta1->3,4 Glc) [cytosol] | several | - | - | -
L glutamate transport via proton symport  reversible | L-Glutamate [extracellular space] + H+ [extracellular space] ⇌ L-Glutamate [cytosol] + H+ [cytosol] | several | - | EFR52497_1 | -
Glycine betaine transport via ABC system | ATP [cytosol] + H2O [cytosol] + Glycine betaine [extracellular space] → ADP [cytosol] + Glycine betaine [cytosol] + H+ [cytosol] + Phosphate [cytosol] | several | - | EFR54753_1 and EFR54754_1 and EFR54755_1 | -
Glycine betaine transport via proton symport, reversible | Glycine betaine [extracellular space] + H+ [extracellular space] ⇌ Glycine betaine [cytosol] + H+ [cytosol] | several | - | - | -
Inosine transport in via proton symport | H+ [extracellular space] + Inosine [extracellular space] → H+ [cytosol] + Inosine [cytosol] | several | - | EFR51664_1 | -
Potassium ABC transporter | ATP [cytosol] + H2O [cytosol] + Potassium [extracellular space] → ADP [cytosol] + H+ [cytosol] + Potassium [cytosol] + Phosphate [cytosol] | several | 3.6.3.12 | EFR53757_1 and EFR53758_1 and EFR53759_1 | -
Potassium transport via uniport (facilitated diffusion) | Potassium [extracellular space] → Potassium [cytosol] | several | - | EFR54942_1 | -
L leucine reversible transport via proton symport | H+ [extracellular space] + L-Leucine [extracellular space] ⇌ H+ [cytosol] + L-Leucine [cytosol] | several | - | - | -
L-leucine transport in via sodium symport | L-Leucine [periplasm] + Sodium [periplasm] ⇌ L-Leucine [cytosol] + Sodium [cytosol] | several | - | - | -
Laminoribiose transport via ABC-transporter | ATP [cytosol] + H2O [cytosol] + Laminaribiose [extracellular space] → ADP [cytosol] + H+ [cytosol] + Phosphate [cytosol] + Laminaribiose [cytosol] | several | - | - | -
Malate HNa lactate antiporter | L-Lactate [cytosol] + Sodium [cytosol] + 2 H+ [extracellular space] + L-Malate [extracellular space] → 2 H+ [cytosol] + L-Malate [cytosol] + L-Lactate [extracellular space] + Sodium [extracellular space] | several | - | EFR51938_1 | -
L malate reversible transport via proton symport | H+ [extracellular space] + L-Malate [extracellular space] ⇌ H+ [cytosol] + L-Malate [cytosol] | several | - | EFR55575_1 | -
Malate transport via diffusion (periplasm to cytosol) | H+ [periplasm] + L-Malate [periplasm] ⇌ H+ [cytosol] + L-Malate [cytosol] | several | - | - | -
Maltohexaose transport via ABC system | ATP [cytosol] + H2O [cytosol] + Maltohexaose [extracellular space] → ADP [cytosol] + H+ [cytosol] + Maltohexaose [cytosol] + Phosphate [cytosol] | several | - | - | -
Maltotriose transport via ABC system | ATP [cytosol] + H2O [cytosol] + Maltotriose [extracellular space] → ADP [cytosol] + H+ [cytosol] + Maltotriose [cytosol] + Phosphate [cytosol] | several | 3.6.3 | - | -
Mannotetraose transport via ABC transporter | ATP [cytosol] + H2O [cytosol] + Mannotetraose [extracellular space] → ADP [cytosol] + H+ [cytosol] + Phosphate [cytosol] + Mannotetraose [cytosol] | several | - | - | -
Magnesium transport via ABC system | ATP [cytosol] + H2O [cytosol] + Magnesium [extracellular space] → ADP [cytosol] + H+ [cytosol] + Magnesium [cytosol] + Phosphate [cytosol] | several | 3.6.3.2 | EFR54023_1 | -
Magnesium transport in/out via permease (no H+) | Magnesium [extracellular space] → Magnesium [cytosol] | several | - | EFR51422_1 or EFR51860_1 | -
Manganese transport via ABC system | ATP [cytosol] + H2O [cytosol] + Mn2+ [extracellular space] → ADP [cytosol] + H+ [cytosol] + Mn2+ [cytosol] + Phosphate [cytosol] | several | 3.6.3.35 | EFR51366_1 and EFR54208_1 and EFR54209_1 | -
Manganese transport in via proton symport | H+ [extracellular space] + Mn2+ [extracellular space] → H+ [cytosol] + Mn2+ [cytosol] | several | - | EFR53410_1 | -
O-antigen unit (O5) translocase | H+ [periplasm] + Undecaprenyl diphosphate galactose-rhamnose-mannose-abequose-acetyl [cytosol] → H+ [cytosol] + Undecaprenyl diphosphate galactose-rhamnose-mannose-abequose-acetyl [periplasm] | several | - | - | -
O-antigen unit (O5) translocase | Undecaprenyl diphosphate galactose-rhamnose-mannose-abequose-acetyl [periplasm] → Undecaprenyl diphosphate galactose-rhamnose-mannose-abequose-acetyl [extracellular space] | several | - | - | -
Phosphate transport via ABC system | ATP [cytosol] + H2O [cytosol] + Phosphate [extracellular space] → ADP [cytosol] + H+ [cytosol] + 2 Phosphate [cytosol] | several | 3.6.3.27 | EFR54276_1 or (EFR54276_1 and EFR54277_1 and EFR54278_1 and EFR54279_1) | -
Phosphate transport in/out via three Na+ symporter | 3 Sodium [extracellular space] + Phosphate [extracellular space] → 3 Sodium [cytosol] + Phosphate [cytosol] | several | - | EFR55494_1 | -
L-proline transport via ABC system | ATP [cytosol] + H2O [cytosol] + L-Proline [extracellular space] → ADP [cytosol] + H+ [cytosol] + Phosphate [cytosol] + L-Proline [cytosol] | several | - | EFR54753_1 and EFR54754_1 and EFR54755_1 | -
Raffinose transport in via proton symport | H+ [extracellular space] + Raffinose [extracellular space] → H+ [cytosol] + Raffinose [cytosol] | several | - | - | -
D ribose transport out via ABC system | ATP [cytosol] + H2O [cytosol] + D-Ribose [cytosol] → ADP [cytosol] + H+ [cytosol] + Phosphate [cytosol] + D-Ribose [extracellular space] | several | - | - | -
Ferredoxin:NAD oxidoreductase ( 2 protons traslocation) | 3 H+ [cytosol] + Nicotinamide adenine dinucleotide [cytosol] + Ferredoxin (reduced form 4:2) [cytosol] → Nicotinamide adenine dinucleotide - reduced [cytosol] + 2 H+ [extracellular space] + Ferredoxin (oxidized form 4:2) [cytosol] | several | - | EFR53454_1 and EFR53455_1 and EFR53456_1 and EFR53457_1 and EFR53458_1 and EFR53459_1 | -
Sulfate transport in via proton symport | H+ [extracellular space] + Sulfate [extracellular space] → H+ [cytosol] + Sulfate [cytosol] | several | - | EFR55924_1 | -
Spermidine transport via ABC system | ATP [cytosol] + H2O [cytosol] + Spermidine [extracellular space] → ADP [cytosol] + H+ [cytosol] + Phosphate [cytosol] + Spermidine [cytosol] | several | 3.6.3.31 | EFR53591_1 and EFR53592_1 and EFR53593_1 and EFR53594_1 | -
Sulfur diffusion | Sulfur [extracellular space] ⇌ Sulfur [cytosol] | several | - | none (spontaneous) | -
Thymidine transport in via proton symport | H+ [extracellular space] + Thymidine [extracellular space] → H+ [cytosol] + Thymidine [cytosol] | several | - | EFR51664_1 | -
Uracil transport in via proton symport | H+ [extracellular space] + Uracil [extracellular space] → H+ [cytosol] + Uracil [cytosol] | several | - | EFR53069_1 | -
Xanthine transport in via proton symport | H+ [extracellular space] + Xanthine [extracellular space] → H+ [cytosol] + Xanthine [cytosol] | several | - | EFR54957_1 | -
Xylotriose ABC transport | ATP [cytosol] + H2O [cytosol] + Xylotriose [extracellular space] → ADP [cytosol] + H+ [cytosol] + Phosphate [cytosol] + Xylotriose [cytosol] | several | - | - | -
Oligo-xylan ABC transport | ATP [cytosol] + H2O [cytosol] + Xylan (4 backbone units, 1 glcur side chain) [extracellular space] → ADP [cytosol] + H+ [cytosol] + Phosphate [cytosol] + Xylan (4 backbone units, 1 glcur side chain) [cytosol] | several | - | - | -
Xylobiose ABC transport | ATP [cytosol] + H2O [cytosol] + Xylobiose [extracellular space] → ADP [cytosol] + H+ [cytosol] + Phosphate [cytosol] + Xylobiose [cytosol] | several | - | - | -
D-xylose transport in via proton symport | H+ [extracellular space] + D-Xylose [extracellular space] → H+ [cytosol] + D-Xylose [cytosol] | several | - | EFR53195_1 or EFR55462_1 | -
Chloride transport via proton antiport (2:1) (periplasm) | H+ [cytosol] + 2 Chloride [extracellular space] ⇌ 2 Chloride [cytosol] + H+ [extracellular space] | several | - | - | -
Ferric iron uptake, plasma membrane | Fe3+ [extracellular space] → Fe3+ [cytosol] | several | - | - | -
PACt2r | H+ [extracellular space] + Phenylacetic acid [extracellular space] ⇌ H+ [cytosol] + Phenylacetic acid [cytosol] | several | - | - | -
Copper transport via ABC system | ATP [cytosol] + H2O [cytosol] + Cu2+ [extracellular space] → ADP [cytosol] + Cu2+ [cytosol] + H+ [cytosol] + Phosphate [cytosol] | several | 3.6.3.4 | - | -
Copper export via ATPase | ATP [cytosol] + Cu2+ [cytosol] + H2O [cytosol] → ADP [cytosol] + H+ [cytosol] + Phosphate [cytosol] + Cu2+ [extracellular space] | several | 3.6.3.4 | EFR52819_1 | -
Zinc transport out via antiport | Zinc [cytosol] + H+ [extracellular space] + Potassium [extracellular space] → H+ [cytosol] + Potassium [cytosol] + Zinc [extracellular space] | several | - | EFR53556_1 | -
Zinc transport via ABC system | ATP [cytosol] + H2O [cytosol] + Zinc [extracellular space] → ADP [cytosol] + H+ [cytosol] + Phosphate [cytosol] + Zinc [cytosol] | several | 3.6.3.5 | EFR51366_1 and EFR54208_1 and EFR54209_1 | -

Genes: EFR51664_1, EFR51487_1, EFR55462_1, EFR55575_1, EFR55497_1, EFR51869_1, EFR53556_1, EFR51860_1, EFR52819_1, EFR54954_1, EFR51945_1, EFR55662_1, EFR52565_1, EFR54771_1, EFR51526_1, EFR52497_1, EFR54753_1, EFR54754_1, EFR54755_1, EFR53757_1, EFR53758_1, EFR53759_1, EFR54942_1, EFR51938_1, EFR54023_1, EFR51422_1, EFR51366_1, EFR54208_1, EFR54209_1, EFR53410_1, EFR54276_1, EFR54277_1, EFR54278_1, EFR54279_1, EFR55494_1, EFR53454_1, EFR53455_1, EFR53456_1, EFR53457_1, EFR53458_1, EFR53459_1, EFR55924_1, EFR53591_1, EFR53592_1, EFR53593_1, EFR53594_1, EFR53069_1, EFR54957_1, EFR53195_1